Transport reactions in Homo sapiens (part 17 of 20)
Subsystem of blankName (saracardoso/Metabolic_Models), a genome-scale metabolic model of Homo sapiens. It holds 4195 reactions and 608 genes.

reaction | equation | compartment | EC | gene rule | PMID
MAR11465: Transport of Succinylacetone | Succinylacetone [cytosol] => Succinylacetone [extracellular] | several | - | - | -
MAR11471: Transport of Acetyl-Vanilalanine | N-Acetylvanilalanine [mitochondria] => N-Acetylvanilalanine [cytosol] | several | - | - | -
MAR11472: Secretion of Acetyl-Vanilalanine | N-Acetylvanilalanine [cytosol] => N-Acetylvanilalanine [extracellular] | several | - | - | -
MAR11473: Secretion of Vanil-Lactate | Vanil-Lactate [cytosol] => Vanil-Lactate [extracellular] | several | - | - | -
MAR11477: Transport of 2-Hydroxy-3-Methyl-Valerate | 2-Hydroxy-3-Methyl-Valerate [cytosol] <=> 2-Hydroxy-3-Methyl-Valerate [extracellular] | several | - | - | -
MAR11480: Transport of 2-Hydroxy-Isovalerate | 2-Hydroxy-Isovalerate [cytosol] <=> 2-Hydroxy-Isovalerate [extracellular] | several | - | - | -
MAR11483: Transport of 2-Methyl-3-Hydroxy-Butyrate, Mitochondrial | 2-Methyl-3-Hydroxy-Butyrate [mitochondria] => 2-Methyl-3-Hydroxy-Butyrate [cytosol] | several | - | - | -
MAR11484: Transport of 2-Methyl-3-Hydroxy-Butyrate, Extracellular | 2-Methyl-3-Hydroxy-Butyrate [cytosol] => 2-Methyl-3-Hydroxy-Butyrate [extracellular] | several | - | - | -
MAR11488: Transport of 2-Methyl-3-Oxo-Valerate, Mitochondrial | 2-Methyl-3-Oxo-Valerate [mitochondria] => 2-Methyl-3-Oxo-Valerate [cytosol] | several | - | - | -
MAR11490: Transport of 2-Methyl-3-Hydroxy-Valerate | 2-Methyl-3-Hydroxy-Valerate [cytosol] => 2-Methyl-3-Hydroxy-Valerate [extracellular] | several | - | - | -
MAR11493: Transport of 3-Hydroxy-3-Methyl-Glutarate | 3-Hydroxy-3-Methyl-Glutarate [cytosol] => 3-Hydroxy-3-Methyl-Glutarate [extracellular] | several | - | - | -
MAR11496: Transport of 3-Methyl-Glutaconate, Mitochondrial | 3-Methyl-Glutaconate [mitochondria] => 3-Methyl-Glutaconate [cytosol] | several | - | - | -
MAR11497: Transport of 3-Methyl-Glutaconate, Extracellular | 3-Methyl-Glutaconate [cytosol] => 3-Methyl-Glutaconate [extracellular] | several | - | - | -
MAR11500: Transport of 3-Methyl-Glutarate | 3-Methyl-Glutarate [cytosol] => 3-Methyl-Glutarate [extracellular] | several | - | - | -
MAR11503: Transport of Propionyl-Glycine, Mitochondrial | Propionyl-Glycine [mitochondria] => Propionyl-Glycine [cytosol] | several | - | - | -
MAR11504: Transport of Propionyl-Glycine, Extracellular | Propionyl-Glycine [cytosol] => Propionyl-Glycine [extracellular] | several | - | - | -
MAR11507: Transport of Mevalonate-Lactone | Mevalonate-Lactone [cytosol] => Mevalonate-Lactone [extracellular] | several | - | - | 11522061
MAR11510: Transport of Tiglylglycine, Mitochondrial | Tiglyl Glycine [mitochondria] => Tiglyl Glycine [cytosol] | several | - | - | -
MAR11511: Transport of Tiglylglycine, Extracellular | Tiglyl Glycine [cytosol] => Tiglyl Glycine [extracellular] | several | - | - | -
MAR11516: Transport of 3-Hydroxy-Glutarate, Mitochondrial | 3-Hydroxy-Glutarate [mitochondria] => 3-Hydroxy-Glutarate [cytosol] | several | - | - | 16573641, 18348873, 16111821
MAR11517: Transport of 3-Hydroxy-Glutarate, Extracellular | 3-Hydroxy-Glutarate [cytosol] => 3-Hydroxy-Glutarate [extracellular] | several | - | - | 16573641, 18348873, 16111821
MAR11522: Transport of Glutaconate, Mitochondrial | Glutaconate [mitochondria] => Glutaconate [cytosol] | several | - | - | 15922108
MAR11523: Transport of Glutaconate, Extracellular | Glutaconate [cytosol] => Glutaconate [extracellular] | several | - | - | 15922108
MAR11526: Transport of 3-Hydroxy-Isovalerate, Mitochondrial | 3-Hydroxyisovaleric Acid [mitochondria] => 3-Hydroxyisovaleric Acid [cytosol] | several | - | - | 4684367, 7116632
MAR11527: Transport of 3-Hydroxy-Isovalerate, Extracellular | 3-Hydroxyisovaleric Acid [cytosol] => 3-Hydroxyisovaleric Acid [extracellular] | several | - | - | 4684367, 7116632
MAR11531: Transport of 3-Hydroxy-Adipate, Peroxisomal | 3-Hydroxy-Adipate [peroxisome] => 3-Hydroxy-Adipate [cytosol] | several | - | - | 2739576
MAR11532: Transport of 3-Hydroxy-Adipate, Extracellular | 3-Hydroxy-Adipate [cytosol] => 3-Hydroxy-Adipate [extracellular] | several | - | - | 2739576
MAR11536: Transportof 3-Hydroxy-Sebacic Acid, Peroxisomal | 3-Hydroxy-Sebacic Acid [peroxisome] => 3-Hydroxy-Sebacic Acid [cytosol] | several | - | - | 8295400, 14708889, 1444166
MAR11537: Transport of 3-Hydroxy-Sebacic Acid, Extracellular | 3-Hydroxy-Sebacic Acid [cytosol] => 3-Hydroxy-Sebacic Acid [extracellular] | several | 2.3.1.1 | - | 8295400, 14708889, 1444166
MAR11541: Transport of 3-Hydoxy-Suberic Acid, Peroxisomal | 3-Hydoxy-Suberic Acid [peroxisome] => 3-Hydoxy-Suberic Acid [cytosol] | several | - | - | 2001377
MAR11542: Transport of 3-Hydoxy-Suberic Acid, Extracellular | 3-Hydoxy-Suberic Acid [cytosol] => 3-Hydoxy-Suberic Acid [extracellular] | several | - | - | 2001377
MAR11546: Transport of 5-Hydroxy-Hexanoate, Extracellular | 5-Hydroxyhexanoic Acid [cytosol] => 5-Hydroxyhexanoic Acid [extracellular] | several | 2.6.1.2 | - | 8371066
MAR11549: Transport of 7-Hydroxy-Octanoate, Extracellular | 7-Hydroxy-Octanoate [cytosol] => 7-Hydroxy-Octanoate [extracellular] | several | - | - | 8799296, 2094705
MAR11553: Transport of Ethylmalonic Acid | Ethylmalonic Acid [cytosol] => Ethylmalonic Acid [extracellular] | several | - | - | 500826, 8283379, 22133302, 8725270
MAR11556: Transport of Hexanoyl-Glycine | Hexanoyl-Glycine [cytosol] => Hexanoyl-Glycine [extracellular] | several | - | - | 500826, 8283379, 22133302, 8725270
MAR11560: Transport of Methyl-Succinate | Methyl-Succinate [cytosol] => Methyl-Succinate [extracellular] | several | - | - | 8799296, 2094705
MAR11563: Transport of Suberyl-Glycine | Suberyl-Glycine [cytosol] => Suberyl-Glycine [extracellular] | several | - | - | 2775902, 947635
MAR11566: Transport of 4-Hydroxy-Butyrate, Mitochondrial | 4-Hydroxy-Butyrate [mitochondria] => 4-Hydroxy-Butyrate [cytosol] | several | - | - | 9553943, 3126356
MAR11567: Transport of 4-Hydroxy-Butyrate, Extracellular | 4-Hydroxy-Butyrate [cytosol] => 4-Hydroxy-Butyrate [extracellular] | several | - | - | 9553943, 3126356
MAR11572: 1-Alkyl 2-Acylglycerol 3-Phosphocholine Transport | 1-alkyl-2-lysoglycerol-3-phosphocholine [cytosol] + ATP [cytosol] + H2O [cytosol] => 1-alkyl-2-lysoglycerol-3-phosphocholine [extracellular] + ADP [cytosol] + H+ [cytosol] + Pi [cytosol] | several | 3.6.3.44, 3.6.3.1 | ABCB4 or ATP8B1 or ATP8B2 or ABCA1 or ATP10A | 9070263, 11355874, 25947375
MAR11582: Transport of 1-Alkyl 2-Acteylglycerol 3-Phosphocholine | 2-acetyl-1-alkyl-sn-glycero-3-phosphocholine [cytosol] + ATP [cytosol] + H2O [cytosol] => 2-acetyl-1-alkyl-sn-glycero-3-phosphocholine [extracellular] + ADP [cytosol] + H+ [cytosol] + Pi [cytosol] | several | 3.6.3.44, 3.6.3.1 | ABCB4 or ATP8B1 or ATP8B2 or ABCA1 or ATP10A | 9070263, 11355874, 25947375
MAR11629: Transport of Sphingomyeline | SM pool [cytosol] => SM pool [extracellular] | several | - | - | -
MAR11648: Extracellular Transport of Digalactosylceramidesulfate, Active Transport | ATP [cytosol] + digalactosylceramidesulfate [cytosol] + H2O [cytosol] => ADP [cytosol] + digalactosylceramidesulfate [extracellular] + H+ [cytosol] + Pi [cytosol] | several | 3.6.3.44 | ABCB1 or ABCC1 | -
MAR11695: Extracellular Transport of Sphingomyeline, Active Transport | ATP [cytosol] + H2O [cytosol] + SM pool [cytosol] => ADP [cytosol] + H+ [cytosol] + Pi [cytosol] + SM pool [extracellular] | several | 3.6.3.44 | ABCB1 or ABCC1 | -
MAR11733: Transport of 2-Hydroxy-Glutarate, Extracellular | 2-Hydroxy-Glutarate [cytosol] => 2-Hydroxy-Glutarate [extracellular] | several | - | - | 16573641
MAR11735: Transport of Glutarate, Extracellular | Glutarate [cytosol] => Glutarate [extracellular] | several | - | - | -
MAR11737: Transport of 7Z, 10Z-Hexadecadienoic Acid into Cytosol | 7Z,10Z-Hexadecadienoic Acid [mitochondria] + H+ [inner mitochondria] => H+ [mitochondria] + 7Z,10Z-Hexadecadienoic Acid [cytosol] | several | - | UCP1 | 20388489, 18628202, 11446442, 10428973
MAR11738: Transport of 7Z, 10Z-Hexadecadienoic Acid into Extracellular Space | ATP [cytosol] + H2O [cytosol] + 7Z,10Z-Hexadecadienoic Acid [cytosol] => ADP [cytosol] + H+ [cytosol] + Pi [cytosol] + 7Z,10Z-Hexadecadienoic Acid [extracellular] | several | - | - | 24653705, 9831619, 5555776, 23104810
MAR11741: Transport of 7, 10, 13-Hexadecatrienoic Acid into Cytosol | (Z,Z,Z)-7,10,13-Hexadecatrienoic Acid [mitochondria] + H+ [inner mitochondria] => H+ [mitochondria] + (Z,Z,Z)-7,10,13-Hexadecatrienoic Acid [cytosol] | several | - | UCP1 | 20388489, 18628202, 11446442, 10428973
MAR11742: Transport of 7, 10, 13-Hexadecatrienoic Acid into Extracellular Space | ATP [cytosol] + H2O [cytosol] + (Z,Z,Z)-7,10,13-Hexadecatrienoic Acid [cytosol] => ADP [cytosol] + H+ [cytosol] + Pi [cytosol] + (Z,Z,Z)-7,10,13-Hexadecatrienoic Acid [extracellular] | several | - | - | 24653705, 9831619, 5555776, 23104810
MAR11746: Transport of Trans-Delta-2-Heptadecanoic Acid, Mitochondrial | Trans-Delta-2-Heptadecanoic Acid [mitochondria] + H+ [inner mitochondria] => H+ [mitochondria] + Trans-Delta-2-Heptadecanoic Acid [cytosol] | several | - | UCP1 | 20388489, 18628202, 11446442, 10428973
MAR11747: Transport of Trans-Delta-2-Heptadecanoic Acid, Extracellular | ATP [cytosol] + H2O [cytosol] + Trans-Delta-2-Heptadecanoic Acid [cytosol] => ADP [cytosol] + H+ [cytosol] + Pi [cytosol] + Trans-Delta-2-Heptadecanoic Acid [extracellular] | several | - | - | 24653705, 9831619, 5555776, 23104810
MAR11750: Transport of Trans, Cis, Cis-2, 11, 14-Eicosatrienoic Acid | ATP [cytosol] + H2O [cytosol] + Trans,Cis,Cis-2,11,14-Eicosatrienoic Acid [cytosol] => ADP [cytosol] + H+ [cytosol] + Pi [cytosol] + Trans,Cis,Cis-2,11,14-Eicosatrienoic Acid [extracellular] | several | - | - | -
MAR11753: Transport of 5, 8, 11, 14, 17-Eicosapentenoic Acid, Mitochondrial | 5,8,11,14,17-Eicosapentenoic Acid [mitochondria] + H+ [inner mitochondria] => H+ [mitochondria] + 5,8,11,14,17-Eicosapentenoic Acid [cytosol] | several | - | UCP1 | 20388489, 18628202, 11446442, 10428973
MAR11754: Transport of 5, 8, 11, 14, 17-Eicosapentenoic Acid, Extracellular Space | ATP [cytosol] + H2O [cytosol] + 5,8,11,14,17-Eicosapentenoic Acid [cytosol] => ADP [cytosol] + H+ [cytosol] + Pi [cytosol] + 5,8,11,14,17-Eicosapentenoic Acid [extracellular] | several | - | - | 24653705, 9831619, 5555776, 23104810
MAR11757: Transport of Androst-4-Ene-3, 17-Dione, Extracellular | 4-androstene-3,17-dione [cytosol] + ATP [cytosol] + H2O [cytosol] => ADP [cytosol] + H+ [cytosol] + Pi [cytosol] + 4-androstene-3,17-dione [extracellular] | several | - | ABCB1 | 15290871
MAR11761: Transport of 5Alpha-Androstane-3Alpha, 17Beta-Diol, Extracellular | 5alpha-androstane-3alpha,17beta-diol [cytosol] + ATP [cytosol] + H2O [cytosol] => ADP [cytosol] + H+ [cytosol] + Pi [cytosol] + 5alpha-androstane-3alpha,17beta-diol [extracellular] | several | - | ABCB1 | 15290871
MAR11762: Transport of 2-Hydroxyestradiol-17Beta, Extracellular | 2-hydroxyestradiol-17beta [cytosol] + ATP [cytosol] + H2O [cytosol] => ADP [cytosol] + H+ [cytosol] + Pi [cytosol] + 2-hydroxyestradiol-17beta [extracellular] | several | - | ABCB1 | 15290871
MAR11763: Transport of 2-Methoxyestrone, Extracellular | 2-methoxyestrone [cytosol] + ATP [cytosol] + H2O [cytosol] => ADP [cytosol] + H+ [cytosol] + Pi [cytosol] + 2-methoxyestrone [extracellular] | several | - | ABCB1 | 15290871
MAR11764: Transport of 2-Methoxyestradiol-17Beta, Extracellular | 2-methoxyestradiol-17beta [cytosol] + ATP [cytosol] + H2O [cytosol] => ADP [cytosol] + H+ [cytosol] + Pi [cytosol] + 2-methoxyestradiol-17beta [extracellular] | several | - | ABCB1 | 15290871
MAR11765: Transport of 21-Hydroxyallopregnanolone, Extracellular | 21-hydroxyallopregnanolone [cytosol] + ATP [cytosol] + H2O [cytosol] => ADP [cytosol] + H+ [cytosol] + Pi [cytosol] + 21-hydroxyallopregnanolone [extracellular] | several | - | ABCB1 | 15290871
MAR11766: Transport of 11-Deoxycortisol, Extracellular | 11-deoxycortisol [cytosol] + ATP [cytosol] + H2O [cytosol] => ADP [cytosol] + H+ [cytosol] + Pi [cytosol] + 11-deoxycortisol [extracellular] | several | - | ABCB1 | 15290871
MAR11767: Transport of 11-Deoxycorticosterone, Extracellular | 11-deoxycorticosterone [cytosol] + ATP [cytosol] + H2O [cytosol] => ADP [cytosol] + H+ [cytosol] + Pi [cytosol] + 11-deoxycorticosterone [extracellular] | several | - | ABCB1 | 15290871
MAR11768: Transport of Pregnenolone, Extracellular | ATP [cytosol] + H2O [cytosol] + pregnenolone [cytosol] => ADP [cytosol] + H+ [cytosol] + Pi [cytosol] + pregnenolone [extracellular] | several | - | ABCB1 | 15290871
MAR11769: Transport of Allopregnanolone, Extracellular | allopregnanolone [cytosol] + ATP [cytosol] + H2O [cytosol] => ADP [cytosol] + H+ [cytosol] + Pi [cytosol] + allopregnanolone [extracellular] | several | - | ABCB1 | 15290871
MAR11770: Transport of 17Alpha-Hydroxyprogesterone, Extracellular | 17alpha-hydroxyprogesterone [cytosol] + ATP [cytosol] + H2O [cytosol] => ADP [cytosol] + H+ [cytosol] + Pi [cytosol] + 17alpha-hydroxyprogesterone [extracellular] | several | - | ABCB1 | 15290871
MAR11771: Transport of 17Alpha-Hydroxypregnenolone, Extracellular | 17alpha-hydroxypregnenolone [cytosol] + ATP [cytosol] + H2O [cytosol] => ADP [cytosol] + H+ [cytosol] + Pi [cytosol] + 17alpha-hydroxypregnenolone [extracellular] | several | - | ABCB1 | 15290871
MAR11772: Transport of 5Alpha-Pregnane-3, 20-Dione, Extracellular | 5alpha-pregnane-3,20-dione [cytosol] + ATP [cytosol] + H2O [cytosol] => ADP [cytosol] + H+ [cytosol] + Pi [cytosol] + 5alpha-pregnane-3,20-dione [extracellular] | several | - | ABCB1 | 15290871
MAR11773: Transport of Pregnenolone Sulfate, Extracellular | ATP [cytosol] + H2O [cytosol] + pregnenolone sulfate [cytosol] => ADP [cytosol] + H+ [cytosol] + Pi [cytosol] + pregnenolone sulfate [extracellular] | several | - | ABCB1 | 15290871
MAR11774: Transport of 17Alpha-Hydroxypregnenolone Sulfate, Extracellular | 17alpha-hydroxypregnenolone sulfate [cytosol] + ATP [cytosol] + H2O [cytosol] => ADP [cytosol] + H+ [cytosol] + Pi [cytosol] + 17alpha-hydroxypregnenolone sulfate [extracellular] | several | - | ABCB1 | 15290871
MAR11778: Transport (ATP-Dependent) into Extracellular Space | 4-hydroxy-2-nonenal [cytosol] + ATP [cytosol] + H2O [cytosol] => ADP [cytosol] + H+ [cytosol] + Pi [cytosol] + 4-hydroxy-2-nonenal [extracellular] | several | 3.6.3.44 | ABCC1 | 17121932
MAR11779: Transport by Glut-5 Transporter into Extracellular Space | D-glucarate [extracellular] <=> D-glucarate [cytosol] | several | - | SLC2A5 | 23084044
MAR11780: 2-Hydroxyphenylacetate Proton Symport, Cytosol | 2-hydroxyphenylacetate [cytosol] + H+ [cytosol] <=> H+ [extracellular] + 2-hydroxyphenylacetate [extracellular] | several | 3.6.3.44 | SLC16A1 | 15686408
MAR11781: N (8)-Acetylspermidinium Transport, Cytosol | N8-acetylspermidine [cytosol] <=> N8-acetylspermidine [extracellular] | several | - | SLC22A1 | 23851697
MAR11782: Facilitated Diffusion Through Uniport Oct1 into Extracellular Space | N-methylhistamine [cytosol] <=> N-methylhistamine [extracellular] | several | 3.6.3.44 | SLC22A3 | 12883891, 16648665
MAR11783: Facilitated Diffusion Through Uniport Oct2 into Extracellular Space | N-methylsalsolinol [cytosol] <=> N-methylsalsolinol [extracellular] | several | - | SLC22A2 | 17460754
MAR11790: Transport by Pmat Transporter into Extracellular Space | H+ [cytosol] + N-methylsalsolinol [cytosol] <=> H+ [extracellular] + N-methylsalsolinol [extracellular] | several | 3.6.3.44 | SLC29A4 | 26376205
MAR11784: Facilitated Diffusion Through Uniport Oct2 into Extracellular Space | salsolinol [cytosol] <=> salsolinol [extracellular] | several | 3.6.3.44 | SLC22A2 | 17460754
MAR11785: Transport by Monocarboxylate Transporter-2 into Extracellular Space | H+ [extracellular] + 2-oxobutyrate [extracellular] <=> 2-oxobutyrate [cytosol] + H+ [cytosol] | several | - | SLC16A7 | 9786900, 17502341
MAR05348 | 2-oxobutyrate [cytosol] + H+ [cytosol] => 2-oxobutyrate [mitochondria] + H+ [mitochondria] | several | - | SLC16A8 or SLC16A6 or SLC16A7 or SLC16A3 or SLC16A1 or SLC16A4 or SLC16A5 | 12107270, 12739169, 12829793, 17245649, 18375207, 8476015, 8557697, 9786900
MAR05349 | 2-oxobutyrate [mitochondria] + H+ [inner mitochondria] => 2-oxobutyrate [cytosol] + H+ [mitochondria] | several | - | SLC16A8 or SLC16A6 or SLC16A7 or SLC16A3 or SLC16A1 or SLC16A4 or SLC16A5 | 17603022, 6240978, 7876265
MAR11786: Transport by ABCg2 into Extracellular Space | ATP [cytosol] + H2O [cytosol] + protoporphyrin [cytosol] => ADP [cytosol] + H+ [cytosol] + Pi [cytosol] + protoporphyrin [extracellular] | several | 3.6.3.44 | ABCG2 | 20705604
MAR11788: Tyraminium Proton Symport, Cytosol | H+ [cytosol] + tyramine [cytosol] <=> H+ [extracellular] + tyramine [extracellular] | several | 3.6.3.44 | SLC29A4 | 16099839
MAR11806: Tyraminium Transport, Cytosol | tyramine [cytosol] <=> tyramine [extracellular] | several | 3.6.3.44 | SLC22A2 or SLC22A3 or SLC22A1 | 16722235
MAR11789: Tryptaminium Transport, Cytosol | H+ [cytosol] + tryptamine [cytosol] <=> H+ [extracellular] + tryptamine [extracellular] | several | - | SLC29A4 | 16099839, 22396231
MAR11791: Transport in via Sodium Symport into Extracellular Space | Na+ [extracellular] + selenomethionine [extracellular] => Na+ [cytosol] + selenomethionine [cytosol] | several | - | (CLTRN and SLC6A19) or (ACE2 and SLC6A19) or SLC38A1 or SLC38A2 or SLC22A5 or SLC6A14 | 2723818
MAR11960: Assumed Passive Diffusion into Extracellular Space | selenomethionine [extracellular] <=> selenomethionine [cytosol] | several | - | - | -
MAR11793: Transport (ATP-Dependent) into Extracellular Space | 5(S)-HEPE [cytosol] + ATP [cytosol] + H2O [cytosol] => ADP [cytosol] + H+ [cytosol] + Pi [cytosol] + 5(S)-HEPE [extracellular] | several | - | ABCC1 or ABCC4 | 18353444, 23945567
MAR11794: Transport (ATP-Dependent) into Extracellular Space | 5,15-DiHETE [cytosol] + ATP [cytosol] + H2O [cytosol] => ADP [cytosol] + H+ [cytosol] + Pi [cytosol] + 5,15-DiHETE [extracellular] | several | 3.6.3.44 | ABCC1 or ABCC4 | 18353444, 23945567
MAR11795: Transport (ATP-Dependent) into Extracellular Space | 15-deoxy-prostaglandin J2 [cytosol] + ATP [cytosol] + H2O [cytosol] => ADP [cytosol] + H+ [cytosol] + Pi [cytosol] + 15-deoxy-prostaglandin J2 [extracellular] | several | - | ABCC1 or ABCC4 | 12835412, 18353444
MAR11796: Transport (ATP-Dependent) into Extracellular Space | 11-dehydro-thromboxane B2 [cytosol] + ATP [cytosol] + H2O [cytosol] => ADP [cytosol] + H+ [cytosol] + Pi [cytosol] + 11-dehydro-thromboxane B2 [extracellular] | several | 3.6.3.44 | ABCC1 or ABCC4 | 12835412, 18353444
MAR11801: Transport by Ent1/Ent2 into Extracellular Space | quinonoid dihydrobiopterin [extracellular] <=> quinonoid dihydrobiopterin [cytosol] | several | - | SLC29A1 or SLC29A2 | 20956085
MAR11802: Export Mediated by ATP Binding Cassette (ABC) Transporters | ATP [cytosol] + H2O [cytosol] + sphingosine-1-phosphate [cytosol] => ADP [cytosol] + H+ [cytosol] + Pi [cytosol] + sphingosine-1-phosphate [extracellular] | several | 3.6.3.44 | ABCC1 or ABCA1 | -
MAR11807: Facilitated Diffusion Through Uniport Octs Transporters into Extracellular Space | 1,3-diaminopropane [cytosol] <=> 1,3-diaminopropane [extracellular] | several | - | SLC22A2 or SLC22A3 or SLC22A1 | 23458604, 21128598
MAR11812: (3, 4-Dihydroxyphenyl)Acetate (Dopac) Transport, Cytosol | 3,4-dihydroxyphenylacetate [cytosol] <=> 3,4-dihydroxyphenylacetate [extracellular] | several | - | SLC22A8 or SLC22A6 | 14737013
MAR11813: 3, 4-Dihydroxymandelate Transport, Cytosol | 3,4-dihydroxymandelate [cytosol] <=> 3,4-dihydroxymandelate [extracellular] | several | - | SLC22A8 or SLC22A6 | 14737013
MAR11814: 5-Methoxytryptophol Transport, Cytosol | 5-methoxytryptophol [cytosol] <=> 5-methoxytryptophol [extracellular] | several | - | SLC22A8 or SLC22A6 | 14737013
MAR11816: Transport of Isobutyrylglycine into Cytosol | isobutyrylglycine [mitochondria] => isobutyrylglycine [cytosol] | several | - | - | 20836999
MAR11817: Transport of Isobutyrylglycine into Extracellular Space | isobutyrylglycine [cytosol] => isobutyrylglycine [extracellular] | several | 3.1.2.2 | - | 20836999
MAR11819: Transport of N-Acetyl-L-Cysteine into Cytosol | N-acetyl-L-cysteine [mitochondria] <=> N-acetyl-L-cysteine [cytosol] | several | - | - | -
MAR11820: Transport of N-Acetyl-L-Cysteine into Extracellular Space | N-acetyl-L-cysteine [cytosol] <=> N-acetyl-L-cysteine [extracellular] | several | - | - | -
MAR11822: Transport of Trans-4-Coumarate, Mitochondrial | 4-coumarate [mitochondria] <=> 4-coumarate [cytosol] | several | - | - | -
MAR11824: Transport of 4-Hydroxybenzoate, Extracellular Space | 4-hydroxybenzoate [cytosol] => 4-hydroxybenzoate [extracellular] | several | - | - | -
MAR11825: Transport of Succinic Semialdehyde, Mitochondrial | succinate semialdehyde [mitochondria] <=> succinate semialdehyde [cytosol] | several | - | - | -
MAR11826: Transport of Succinic Semialdehyde, Extracellular Space | succinate semialdehyde [cytosol] <=> succinate semialdehyde [extracellular] | several | 3.1.2.2 | - | -
MAR11828: Transport of 15(R)-HEPE, Endoplasmatic Reticulum, Active Transport | 15(R)-HEPE [endoplasmic reticulum] + ATP [endoplasmic reticulum] + H2O [endoplasmic reticulum] => 15(R)-HEPE [cytosol] + ADP [endoplasmic reticulum] + H+ [endoplasmic reticulum] + Pi [endoplasmic reticulum] | several | - | - | 24653705, 9831619, 5555776, 23104810
MAR11829: Transport of 15(R)-HEPE, Extracellular Space, Active Transport | 15(R)-HEPE [cytosol] + ATP [cytosol] + H2O [cytosol] => ADP [cytosol] + H+ [cytosol] + Pi [cytosol] + 15(R)-HEPE [extracellular] | several | 3.1.2.2 | - | 24653705, 9831619, 5555776, 23104810
MAR11831: Transport of Succinic Semialdehyde, Mitochondrial | ecgonine-methyl ester [endoplasmic reticulum] <=> ecgonine-methyl ester [cytosol] | several | - | - | -
MAR11832: Transport of Succinic Semialdehyde, Extracellular Space | ecgonine-methyl ester [cytosol] <=> ecgonine-methyl ester [extracellular] | several | - | - | -
MAR11834: Transport of 12 Hydroxy Arachidonic Acid, Endoplasmatic Reticulum, Active Transport | 12-hydroxy-arachidonate [endoplasmic reticulum] + ATP [endoplasmic reticulum] + H2O [endoplasmic reticulum] => ADP [endoplasmic reticulum] + H+ [endoplasmic reticulum] + Pi [endoplasmic reticulum] + 12-hydroxy-arachidonate [cytosol] | several | - | - | 9831619, 5555776, 23104810
MAR11835: Transport of 12 Hydroxy Arachidonic Acid, Extracellular Space, Active Transport | ATP [cytosol] + H2O [cytosol] + 12-hydroxy-arachidonate [cytosol] => ADP [cytosol] + H+ [cytosol] + Pi [cytosol] + 12-hydroxy-arachidonate [extracellular] | several | - | - | 9831619, 5555776, 23104810
MAR11837: Transport of 18 Hydroxy Arachidonic Acid, Endoplasmatic Reticulum, Active Transport | 18-hydroxy-arachidonate [endoplasmic reticulum] + ATP [endoplasmic reticulum] + H2O [endoplasmic reticulum] => ADP [endoplasmic reticulum] + H+ [endoplasmic reticulum] + Pi [endoplasmic reticulum] + 18-hydroxy-arachidonate [cytosol] | several | - | - | 9831619, 5555776, 23104810
MAR11838: Transport of 18 Hydroxy Arachidonic Acid, Extracellular Space, Active Transport | ATP [cytosol] + H2O [cytosol] + 18-hydroxy-arachidonate [cytosol] => ADP [cytosol] + H+ [cytosol] + Pi [cytosol] + 18-hydroxy-arachidonate [extracellular] | several | - | - | 9831619, 5555776, 23104810
MAR11840: Transport of Squalene, Endoplasmatic Reticulum, within Chylomicron | squalene [endoplasmic reticulum] => squalene [cytosol] | several | - | - | 10998465
MAR11841: Transport of Squalene, Extracellular Space, within Chylomicron | squalene [cytosol] => squalene [extracellular] | several | - | - | 10998465
MAR11845: Transport of 5-Guanidino-2-Oxopentanoic Acid, Peroxisomal | 5-guanidino-2-oxopentanoate [peroxisome] <=> 5-guanidino-2-oxopentanoate [cytosol] | several | - | - | -
MAR11846: Transport of 5-Guanidino-2-Oxopentanoic Acid, Extracellular | 5-guanidino-2-oxopentanoate [cytosol] <=> 5-guanidino-2-oxopentanoate [extracellular] | several | - | - | -
MAR11849: Transport of 3Beta-Hydroxyandrost-5-En-17-One | ATP [cytosol] + dehydroepiandrosterone [cytosol] + H2O [cytosol] => ADP [cytosol] + H+ [cytosol] + Pi [cytosol] + dehydroepiandrosterone [extracellular] | several | - | - | 15448171
MAR11851: Transport of 16Alpha-Hydroxydehydroepiandrosterone, Endoplasmatic Reticulum | 16alpha-hydroxydehydroepiandrosterone [endoplasmic reticulum] + ATP [cytosol] + H2O [cytosol] => ADP [cytosol] + H+ [cytosol] + Pi [cytosol] + 16alpha-hydroxydehydroepiandrosterone [cytosol] | several | - | - | 15290871
MAR11758: Transport of 16Alpha-Hydroxydehydroepiandrosterone, Extracellular | ATP [cytosol] + H2O [cytosol] + 16alpha-hydroxydehydroepiandrosterone [cytosol] => ADP [cytosol] + H+ [cytosol] + Pi [cytosol] + 16alpha-hydroxydehydroepiandrosterone [extracellular] | several | - | ABCB1 | 15290871
MAR11854: Transport of 5Alpha-Androstane-3, 17-Dione, Endoplasmatic Reticulum | 5alpha-androstane-3,17-dione [endoplasmic reticulum] + ATP [cytosol] + H2O [cytosol] => 5alpha-androstane-3,17-dione [cytosol] + ADP [cytosol] + H+ [cytosol] + Pi [cytosol] | several | - | - | 15290871
MAR11760: Transport of 5Alpha-Androstane-3, 17-Dione, Extracellular | 5alpha-androstane-3,17-dione [cytosol] + ATP [cytosol] + H2O [cytosol] => ADP [cytosol] + H+ [cytosol] + Pi [cytosol] + 5alpha-androstane-3,17-dione [extracellular] | several | - | ABCB1 | 15290871
MAR11857: Transport of Estrone, Extracellular | ATP [cytosol] + estrone [cytosol] + H2O [cytosol] => ADP [cytosol] + H+ [cytosol] + Pi [cytosol] + estrone [extracellular] | several | - | - | 15290871, 11105986
MAR11859: Transport of 2-Hydroxyestrone, Extracellular | 2-hydroxyestrone [cytosol] + ATP [cytosol] + H2O [cytosol] => ADP [cytosol] + H+ [cytosol] + Pi [cytosol] + 2-hydroxyestrone [extracellular] | several | - | - | 15290871, 11105986
MAR11872: Transport of Cholesterol-Ester-Palm, Endoplasmatic Reticulum, within Lipoproteins | cholesterol-ester-palm [endoplasmic reticulum] => cholesterol-ester-palm [cytosol] | several | - | - | 10998465
MAR11873: Transport of Cholesterol-Ester-Palm, Extracellular Space, within Lipoproteins | cholesterol-ester-palm [cytosol] => cholesterol-ester-palm [extracellular] | several | - | - | 10998465
MAR11877: Transport of (24S)-24-Hydroxycholesterol, Endoplasmatic Reticulum, within Lipoproteins | 24-hydroxycholesterol [endoplasmic reticulum] => 24-hydroxycholesterol [cytosol] | several | - | - | 10998465
MAR11878: Transport of (24S)-24-Hydroxycholesterol, Extracellular Space, within Lipoproteins | 24-hydroxycholesterol [cytosol] => 24-hydroxycholesterol [extracellular] | several | - | - | 10998465
MAR11882: Transport of 25-Hydroxycholesterol, Endoplasmatic Reticulum, within Lipoproteins | 25-hydroxycholesterol [endoplasmic reticulum] => 25-hydroxycholesterol [cytosol] | several | - | - | 10998465
MAR11883: Transport of 25-Hydroxycholesterol, Extracellular Space, within Lipoproteins | 25-hydroxycholesterol [cytosol] => 25-hydroxycholesterol [extracellular] | several | - | - | 10998465
MAR11885: Transport of Desmosterol, Endoplasmatic Reticulum, within Lipoproteins | desmosterol [endoplasmic reticulum] => desmosterol [cytosol] | several | - | - | 10998465
MAR11886: Transport of Desmosterol, Extracellular Space, within Lipoproteins | desmosterol [cytosol] => desmosterol [extracellular] | several | - | - | 10998465
MAR11890: Transport of 3-Iodo-L-Tyrosine | 3-iodo-L-tyrosine [cytosol] + Na+ [extracellular] <=> Na+ [cytosol] + 3-iodo-L-tyrosine [extracellular] | several | - | - | -
MAR11892: Transport of 3, 5-Diiodo-L-Tyrosine | 3,5-diiodo-L-tyrosine [cytosol] + Na+ [extracellular] <=> Na+ [cytosol] + 3,5-diiodo-L-tyrosine [extracellular] | several | - | - | -
MAR11894: Transport of 13-Cis-Retinoate | 13-cis-retinoate [cytosol] <=> 13-cis-retinoate [extracellular] | several | - | - | -
MAR11896: Transport of 9-Cis-Retinoate | 9-cis-retinoate [cytosol] <=> 9-cis-retinoate [extracellular] | several | - | - | -
MAR11900: 2, 5-Dihydroxybenzoate Diffusion, Cytosol | 2,5-dihydroxybenzoate [cytosol] <=> 2,5-dihydroxybenzoate [extracellular] | several | - | - | -
MAR11903: Formyl-N-Acetyl-5-Methoxykynurenamine Diffusion, Cytosol | formyl-N-acetyl-5-methoxykynurenamine [cytosol] <=> formyl-N-acetyl-5-methoxykynurenamine [extracellular] | several | - | - | -
MAR11905: Peroxynitrite Diffusion, Cytosol | peroxynitrite [cytosol] <=> peroxynitrite [extracellular] | several | - | - | 19267456
MAR11913: Transport of HomocysteineThiolactone | homocysteine-thiolactone [cytosol] <=> homocysteine-thiolactone [extracellular] | several | - | - | 22406444
MAR11915: Transport (ATP-Dependent) into Extracellular Space | ATP [cytosol] + gamma-glutamyl-cysteine [cytosol] + H2O [cytosol] => ADP [cytosol] + H+ [cytosol] + Pi [cytosol] + gamma-glutamyl-cysteine [extracellular] | several | - | - | 12897433
MAR11919: Melatonin Diffusion, Cytosol | melatonin [cytosol] => melatonin [extracellular] | several | - | - | 15649735
MAR11921: 6-Hydroxymelatonin Diffusion, Cytosol | 6-hydroxymelatonin [cytosol] => 6-hydroxymelatonin [extracellular] | several | - | - | -
MAR11924: Assumed Passive Diffusion into Extracellular Space | picolinic acid [cytosol] <=> picolinic acid [extracellular] | several | - | - | -
MAR11928: Assumed Passive Diffusion into Extracellular Space | uroporphyrin I [cytosol] <=> uroporphyrin I [extracellular] | several | - | - | -
MAR11931: Assumed Passive Diffusion into Extracellular Space | porphobilinogen [cytosol] <=> porphobilinogen [extracellular] | several | - | - | -
MAR11935: Assumed Passive Diffusion into Extracellular Space | propane-1,2-diol [cytosol] <=> propane-1,2-diol [extracellular] | several | - | - | -
MAR11937: Assumed Passive Diffusion into Extracellular Space | S-adenosylmethioninamine [cytosol] <=> S-adenosylmethioninamine [extracellular] | several | - | - | 12031851
MAR11939: Assumed Passive Diffusion into Extracellular Space | L-xylulose [cytosol] <=> L-xylulose [extracellular] | several | - | - | -
MAR11941: Assumed Passive Diffusion into Extracellular Space | D-xylulose [cytosol] <=> D-xylulose [extracellular] | several | - | - | -
MAR11943: Assumed Passive Diffusion into Extracellular Space | D-gluconic acid [cytosol] <=> D-gluconic acid [extracellular] | several | - | - | -
MAR11944: Assumed Passive Diffusion into Extracellular Space | malonic-dialdehyde [cytosol] <=> malonic-dialdehyde [extracellular] | several | - | - | 7132582
MAR11946: Assumed Passive Diffusion into Extracellular Space | Methanethiol [cytosol] <=> Methanethiol [extracellular] | several | - | - | -
MAR11950: Assumed Passive Diffusion into Extracellular Space | imidazole-4-acetate [extracellular] <=> imidazole-4-acetate [cytosol] | several | - | - | -
MAR11958: Passive Diffusion into Extracellular Space | sphinganine [extracellular] <=> sphinganine [cytosol] | several | - | - | 16009329, 25133174
MAR08737 | sphinganine [cytosol] <=> sphinganine [endoplasmic reticulum] | several | - | - | -
MAR12100: Sphinganine Intracellular Transport | sphinganine [cytosol] <=> sphinganine [nucleus] | several | - | - | -
MAR12101: Sphinganine Intracellular Transport | sphinganine [cytosol] <=> sphinganine [Golgi apparatus] | several | - | - | -
MAR11963: Assumed Passive Diffusion into Extracellular Space | 2-arachidonoylglycerol [cytosol] <=> 2-arachidonoylglycerol [extracellular] | several | - | - | 16808043, 25817877
MAR11968: Transport (ATP-Dependent) into Extracellular Space | 12,13-hydroxyoctadec-9(z)-enoate [cytosol] + ATP [cytosol] + H2O [cytosol] => ADP [cytosol] + H+ [cytosol] + Pi [cytosol] + 12,13-hydroxyoctadec-9(z)-enoate [extracellular] | several | - | - | 9831619, 5555776, 23104810
MAR11970: Transport (ATP-Dependent) into Extracellular Space | 9,10-hydroxyoctadec-12(Z)-enoate [cytosol] + ATP [cytosol] + H2O [cytosol] => ADP [cytosol] + H+ [cytosol] + Pi [cytosol] + 9,10-hydroxyoctadec-12(Z)-enoate [extracellular] | several | - | - | 9831619, 5555776, 23104810
MAR11973: Transport to Extracellular Space | fructose-1,6-bisphosphate [cytosol] <=> fructose-1,6-bisphosphate [extracellular] | several | - | - | -
MAR11976: Transport of Cocaine | cocaine [extracellular] <=> cocaine [cytosol] | several | - | - | -
MAR11977: Transport of Cocaine, Endoplasmic Reticulum | cocaine [cytosol] <=> cocaine [endoplasmic reticulum] | several | - | - | -
MAR11980: Transport of 5-Amino-2-Oxopentanoic Acid, Peroxisome | 5-amino-2-oxopentanoic acid [peroxisome] <=> 5-amino-2-oxopentanoic acid [cytosol] | several | - | - | -
MAR11979: Transport of 5-Amino-2-Oxopentanoic Acid, Extracellular | 5-amino-2-oxopentanoic acid [cytosol] <=> 5-amino-2-oxopentanoic acid [extracellular] | several | - | - | -
MAR11981: Transport of Lanosterol, Endoplasmic Reticulum | lanosterol [endoplasmic reticulum] => lanosterol [cytosol] | several | - | - | -
MAR11972: Transport of Lanosterol | lanosterol [cytosol] => lanosterol [extracellular] | several | - | - | 10998465
MAR12006: Dopamine 4-0-Sulfate Transport (Diffusion) | Dopamine 4-O-Sulphate [cytosol] => Dopamine 4-O-Sulphate [extracellular] | several | - | - | 23826355
MAR12008: Dopamine 4-O-Glucuronide Transport | ATP [cytosol] + H2O [cytosol] + Dopamine-4-O-Glucuronide [cytosol] => ADP [cytosol] + H+ [cytosol] + Pi [cytosol] + Dopamine-4-O-Glucuronide [extracellular] | several | 3.6.3.44 | ABCC1 | -
MAR12010: Dopamine 3-O-Glucuronide Transport | ATP [cytosol] + H2O [cytosol] + Dopamine-3-O-Glucuronide [cytosol] => ADP [cytosol] + H+ [cytosol] + Pi [cytosol] + Dopamine-3-O-Glucuronide [extracellular] | several | 3.6.3.44 | ABCC1 | 8640791
MAR12013: Transport of 5-S-Glutathionyl-L-Dopa | 5-S-glutathionyl-L-dopa [cytosol] + ATP [cytosol] + H2O [cytosol] => ADP [cytosol] + H+ [cytosol] + Pi [cytosol] + 5-S-glutathionyl-L-dopa [extracellular] | several | 3.6.3.44 | RALBP1 or ABCC1 | 9164836
MAR12016: Transport of 5-S-Cysteinyldopa | 5-S-cysteinyldopa [cytosol] <=> 5-S-cysteinyldopa [extracellular] | several | - | - | -
MAR12025: Transport of 4-S-Glutathionyl-5, 6-Dihydroxyindoline | ATP [cytosol] + H2O [cytosol] + 4-S-Glutathionyl-5,6-Dihydroxyindoline [cytosol] => ADP [cytosol] + H+ [cytosol] + Pi [cytosol] + 4-S-Glutathionyl-5,6-Dihydroxyindoline [extracellular] | several | - | - | -
MAR12027: Transport of 5-S-Cysteinyldopamine | 5-S-Cysteinyldopamine [cytosol] <=> 5-S-Cysteinyldopamine [extracellular] | several | - | - | -
MAR12029: Transport of 5-S-Glutathionyl-Dopamine | 5-S-glutathionyl-dopamine [cytosol] + ATP [cytosol] + H2O [cytosol] => ADP [cytosol] + H+ [cytosol] + Pi [cytosol] + 5-S-glutathionyl-dopamine [extracellular] | several | 3.6.3.44 | RALBP1 or ABCC1 | -
MAR12031: Transport of 6, 7-Dihydroxy-1, 2, 3, 4-Tetrahydroisoquinoline | 6,7-dihydroxy-1,2,3,4-tetrahydroisoquinoline [cytosol] <=> 6,7-dihydroxy-1,2,3,4-tetrahydroisoquinoline [extracellular] | several | - | - | 8420138
MAR12033: Transport of 6, 7-Dihydroxy-1, 2, 3, 4-Tetrahydroisoquinoline | 1,2-dehydrosalsolinol [cytosol] <=> 1,2-dehydrosalsolinol [extracellular] | several | - | - | 8420138
MAR12045: Ganglioside Ga1 (Asialo Gm1) Endocytosis | GA1 [extracellular] => GA1 [lysosome] | several | - | - | -
MAR12046: Ganglioside Gm1A Endocytosis | GM1alpha [extracellular] => GM1alpha [lysosome] | several | - | - | -
MAR12047: Ganglioside Gm2A Endocytosis | GM2alpha [extracellular] => GM2alpha [lysosome] | several | - | - | -
MAR12048: Lactosylceramide Endocytosis | Galactosyl Glucosyl Ceramide [extracellular] => Galactosyl Glucosyl Ceramide [Golgi apparatus] | several | - | - | -
MAR12049: Lactosylceramide Endocytosis | Galactosyl Glucosyl Ceramide [extracellular] => Galactosyl Glucosyl Ceramide [lysosome] | several | - | - | -
MAR12051: Ganglioside Gd3 Endocytosis | GD3 [extracellular] => GD3 [Golgi apparatus] | several | - | - | -
MAR12052: Ganglioside Gd3 Endocytosis | GD3 [extracellular] => GD3 [lysosome] | several | - | - | -
MAR12122: Transport of Gd3, Lysosomal | GD3 [lysosome] => GD3 [cytosol] | several | - | - | -
MAR12123: Transport of Gd3, Mitochondrial | GD3 [cytosol] => GD3 [mitochondria] | several | - | - | -
MAR12057: Ganglioside Gm1 Endocytosis | Ganglioside Gm1 [extracellular] => Ganglioside Gm1 [Golgi apparatus] | several | - | - | -
MAR12058: Ganglioside Gm1 Endocytosis | Ganglioside Gm1 [extracellular] => Ganglioside Gm1 [lysosome] | several | - | - | -
MAR12059: Ganglioside Gm2 Endocytosis | GM2 [extracellular] => GM2 [Golgi apparatus] | several | - | - | -
MAR12060: Ganglioside Gm2 Endocytosis | GM2 [extracellular] => GM2 [lysosome] | several | - | - | -